Results_151015_negative_control_0.25_iMM904_NADcorrected_1127_FTHFLm (tlawrence3/Tasmanian-Devil): Reactions with no subsystem
Organism: Saccharomyces cerevisiae S288C
14 reactions and 17 genes.

1. R_ACACT1
   2 Acetyl_CoA -> Acetoacetyl_CoA + Coenzyme_A  (cytosol)
   Genes: ERG10 [YPL028W]

2. R_ACCOACr
   Acetyl_CoA + ATP + Bicarbonate <-> ADP + H + Malonyl_CoA + Phosphate  (cytosol)
   Genes: ACC1 [YNR016C]

3. R_DHFRi
   7 8 Dihydrofolate + H + Nicotinamide adenine dinucleotide phosphate reduced -> Nicotinamide adenine dinucleotide phosphate + 5 6 7 8 Tetrahydrofolate  (cytosol)
   Genes: DFR1 [YOR236W]

4. R_G5SADr
   L Glutamate 5 semialdehyde <-> 1 Pyrroline 5 carboxylate + H2O + H  (cytosol)

5. R_GLUDyi
   2_Oxoglutarate + H + Nicotinamide adenine dinucleotide phosphate reduced + Ammonium -> L_Glutamate + H2O + Nicotinamide adenine dinucleotide phosphate  (cytosol)
   Genes: GDH1 [YOR375C] or GDH3 [YAL062W]

6. R_GTHO
   Oxidized_glutathione + H + Nicotinamide adenine dinucleotide phosphate reduced -> 2 Reduced_glutathione + Nicotinamide adenine dinucleotide phosphate  (cytosol)
   Genes: (GLR1 [YPL091W] and GRX2 [YDR513W]) or (GLR1 [YPL091W] and GRX1 [YCL035C]) or (GLR1 [YPL091W] and GRX3 [YDR098C]) or (GLR1 [YPL091W] and GRX4 [YER174C])

7. R_HSDyi
   L Aspartate 4 semialdehyde + H + Nicotinamide adenine dinucleotide phosphate reduced -> L_Homoserine + Nicotinamide adenine dinucleotide phosphate  (cytosol)
   Genes: HOM6 [YJR139C]

8. R_NNAT
   ATP + H + Nicotinate D ribonucleotide -> Deamino_NAD + Diphosphate  (cytosol)
   Genes: NMA1 [YLR328W] or NMA2 [YGR010W]

9. R_OCBTi
   Carbamoyl_phosphate + Ornithine -> L_Citrulline + H + Phosphate  (cytosol)
   Genes: ARG3 [YJL088W]

10. R_PRMICIi
   1 5 Phosphoribosyl 5 5 phosphoribosylamino methylideneaminoimidazole 4 carboxamide -> 5 5 phospho 1 deoxyribulos 1 ylamino methylideneamino 1 5 phosphoribosyl imidazole 4 carboxamide  (cytosol)
   Genes: HIS6 [YIL020C]

11. R_PSCVTi
   Phosphoenolpyruvate + Shikimate 5 phosphate -> 5 O 1 Carboxyvinyl 3 phosphoshikimate + Phosphate  (cytosol)
   Genes: ARO1 [YDR127W]

12. R_SHK3D
   3_Dehydroshikimate + H + Nicotinamide adenine dinucleotide phosphate reduced -> Nicotinamide adenine dinucleotide phosphate + Shikimate  (cytosol)
   Genes: ARO1 [YDR127W]

13. R_TMPKr
   ATP + Thiamin_monophosphate <-> ADP + Thiamine_diphosphate  (cytosol)

14. R_UGLYCHr
   H2O + 2 H + Ureidoglycolate <-> CO2 + Glyoxylate + 2 Ammonium  (cytosol)
   Genes: DAL3 [YIR032C]